One subsystem of iCN718 strain model 1096995.4, a genome-scale metabolic model of Acinetobacter baumannii strain 1096995.4: 7 reactions and 10 genes.

1. D-Glyceraldehyde dehydrogenase, EC 1.2.1.3
   D-Glyceraldehyde + H2O + NAD+ <-> (R)-Glycerate + 2 H+ + NADH  (cytosol)
   Genes: ABAYE1028 or ABAYE1460 or ABAYE2333 or ABAYE2837

2. Glycerate kinase, EC 2.7.1.31
   ATP C10H12N5O13P3 + (R)-Glycerate <-> 3-Phospho-D-glycerate + ADP C10H12N5O10P2 + H+  (cytosol)
   Genes: ABAYE0849

3. Glycerol kinase, EC 2.7.1.30
   ATP C10H12N5O13P3 + Glycerol -> ADP C10H12N5O10P2 + Glycerol 3-phosphate + H+  (cytosol)
   Genes: ABAYE0816

4. G3PA
   Acetyl-CoA + Glycerol 3-phosphate -> 1-acyl-sn-glycerol 3-phosphate + CoA  (cytosol)
   Genes: ABAYE0397

5. TRILIP
   Triacylglycerol -> 1,2-Diacyl-sn-glycerol (dihexadecanoyl, n-C16:0) + 0.041 Beta hydroxy dodecanoic acid + 0.015 Decanoic acid + 0.048 Dodecanoic acid + 0.017 Heptadecanoic acid + 0.016 Heptadecenoic acid + 0.281 Hexadecanoic acid + 0.192 Hexadecenoic acid + 0.008 Octadecanoic acid + 0.375 Octadecenoic acid + 0.003 Pentadecanoic acid + 0.003 Tetradecanoic acid  (cytosol)
   Genes: ABAYE0325 or ABAYE2810

6. DILIP
   1,2-Diacyl-sn-glycerol (dihexadecanoyl, n-C16:0) -> Acylglycerol + 0.041 Beta hydroxy dodecanoic acid + 0.015 Decanoic acid + 0.048 Dodecanoic acid + 0.017 Heptadecanoic acid + 0.016 Heptadecenoic acid + 0.281 Hexadecanoic acid + 0.192 Hexadecenoic acid + 0.008 Octadecanoic acid + 0.375 Octadecenoic acid + 0.003 Pentadecanoic acid + 0.003 Tetradecanoic acid  (cytosol)
   Genes: ABAYE0325 or ABAYE2810

7. BIWLIP
   CoA + Triacylglycerol -> 1,2-Diacyl-sn-glycerol (dihexadecanoyl, n-C16:0) + 0.041 Beta hydroxy dodecanoic acid + 0.015 Decanoic acid + 0.048 Dodecanoic acid + 0.017 Heptadecanoic acid + 0.016 Heptadecenoic acid + 0.281 Hexadecanoic acid + 0.192 Hexadecenoic acid + 0.008 Octadecanoic acid + 0.375 Octadecenoic acid + 0.003 Pentadecanoic acid + 0.003 Tetradecanoic acid  (cytosol)
   Genes: ABAYE0708

Genes: ABAYE0849, ABAYE1028, ABAYE1460, ABAYE2333, ABAYE2837, ABAYE0816, ABAYE0325, ABAYE2810, ABAYE0708, ABAYE0397

Subsystem: Glycerolipid metabolism